AGORA2 Ureaplasma urealyticum serovar 11 str ATCC 33695: Xenobiotics metabolism
Organism: Ureaplasma urealyticum serovar 11 str ATCC 33695
3 reactions and 3 genes.

- 5-Deoxy-5-fluorocytidine + Water + proton ⇌ 5-Deoxy-5-fluorouridine + Ammonium in the cytosol. 5-deoxy-5-fluorocytidine aminohydrolase, encoded by UUR11_RS02630.
- ATP + Deoxy-5-methylcytidylate ⇌ 5-Methyldeoxycytidine diphosphate + ADP in the cytosol. ATP:5-methyldeoxycytidine-5-phosphate phosphotransferase, encoded by WP_004025986.1.
- ATP + Streptomycin ⇌ ADP + Streptomycin 6-phosphate in the cytosol. ATP:streptomycin 6-phosphotransferase, encoded by UUR11_RS03375.